# Cardiolipin Biosynthesis CL(18:0/18:4(6Z,9Z,12Z,15Z)/22:5(7Z,10Z,13Z,16Z,19Z)/16:0) (SMP0212954)

Organism: Homo sapiens
Category: Metabolite Pathway / Metabolic

## Metabolites
CDP-DG(22:5(7Z,10Z,13Z,16Z,19Z)/16:0); Coenzyme A; Cytidine monophosphate; Cytidine triphosphate; Dihydroxyacetone phosphate; Glycerol 3-phosphate; Heptadecanoyl-CoA; Hydrogen Ion; LysoPA(18:0/0:0); NAD; NADH; PA(18:0/18:4(6Z,9Z,12Z,15Z)); PG(16:0/16:0); Phosphate; Pyrophosphate; Stearidonoyl-CoA; Water

## Summary
Cardiolipin (CL) is an important component of the inner mitochondrial membrane where it constitutes about 20% of the total lipid composition. It is essential for the optimal function of numerous enzymes that are involved in mitochondrial energy metabolism (Wikipedia). Cardiolipin biosynthesis occurs mainly in the mitochondria, but there also exists an alternative synthesis route for CDP-diacylglycerol that takes place in the endoplasmic reticulum. This second route may supplement this pathway. All membrane-localized enzymes are coloured dark green in the image. First, dihydroxyacetone phosphate (or glycerone phosphate) from glycolysis is used by the cytosolic enzyme glycerol-3-phosphate dehydrogenase [NAD(+)] to synthesize sn-glycerol 3-phosphate. Second, the mitochondrial outer membrane enzyme glycerol-3-phosphate acyltransferase esterifies an acyl-group to the sn-1 position of sn-glycerol 3-phosphate to form 1-acyl-sn-glycerol 3-phosphate (lysophosphatidic acid or LPA). Third, the enzyme 1-acyl-sn-glycerol-3-phosphate acyltransferase converts LPA into phosphatidic acid (PA or 1,2-diacyl-sn-glycerol 3-phosphate) by esterifying an acyl-group to the sn-2 position of the glycerol backbone. PA is then transferred to the inner mitochondrial membrane to continue cardiolipin synthesis. Fourth, magnesium-dependent phosphatidate cytidylyltransferase catalyzes the conversion of PA into CDP-diacylglycerol. Fifth, CDP-diacylglycerol--glycerol-3-phosphate 3-phosphatidyltransferase synthesizes phosphatidylglycerophosphate (PGP). Sixth, phosphatidylglycerophosphatase and protein-tyrosine phosphatase dephosphorylates PGP to form phosphatidylglycerol (PG). Last, cardiolipin synthase catalyzes the synthesis of cardiolipin by transferring a phosphatidyl group from a second CDP-diacylglycerol to PG. It requires a divalent metal cation cofactor.

## References
PMID 16678169, PMID 21173190, PMID 22409430, PMID 18238778, PMID 16460752, PMID 24549054, PMID 7772607, PMID 14702039, PMID 17974005